One subsystem of SRR9205702.asm1 (Gibbons-Lab/2021_microbiome_course_data), a genome-scale metabolic model of an organism or community that the file does not name: 4 reactions and 2 genes.
The model file names no subsystems; reactions are grouped by the subsystem or pathway that their identifiers have in BiGG, VMH, KEGG or MetaCyc, so a group may be only a fragment of its pathway.

1. Acetyl-CoA synthase (propionate), EC 6.2.1.17
   ATP + CoA + Propionate (n-C3:0) => AMP + Propanoyl-CoA + Diphosphate  (cytosol)
   Genes: k141_1_50

2. PACPT_1
   CoA + Propionyladenylate <=> AMP + Propanoyl-CoA  (cytosol)
   Genes: k141_1_50

3. Propionyl-CoA carboxylase, EC 6.4.1.3
   ATP + Bicarbonate + Propanoyl-CoA => ADP + H+ + (S)-Methylmalonyl-CoA + Phosphate  (cytosol)
   Genes: k141_31_104

4. APAT_1
   ATP + Propionate (n-C3:0) <=> Propionyladenylate + Diphosphate  (cytosol)
   Genes: k141_1_50

Genes: k141_1_50, k141_31_104

Subsystem: Propanoate metabolism